transport,MetaCyc:serotonin and melatonin biosynthesis II in an organism or community that the file does not name
Subsystem of ArabidopsisCoreModel (emilpaulitz/PCM), a genome-scale metabolic model of an organism or community that the file does not name. It holds 5 reactions.

- Serotonin [cytosol] → Serotonin [chloroplast]. transport of serotonin, no gene assigned.
- 5-Methoxytryptamine [cytosol] → 5-Methoxytryptamine [chloroplast]. transport of 5-methoxytryptamine, no gene assigned.
- L-Tryptophan [chloroplast] → L-Tryptophan [cytosol]. transport of tryptophan, no gene assigned.
- N-Acetylserotonin [chloroplast] → N-Acetylserotonin [cytosol]. transport of N-Acetylserotonin, no gene assigned.
- Melatonin [chloroplast] → Melatonin [cytosol]. transport of melatonin, no gene assigned.